Phosphonate and phosphinate metabolism in Corynebacterium diphtheriae (strain BH8)
Subsystem of Path2Models BMID000000141587, a genome-scale metabolic model of Corynebacterium diphtheriae (strain BH8). It holds 2 reactions and 2 genes.
The model assigns no subsystems; reactions are grouped by the KEGG pathway of their KEGG reaction, so a group may be only a fragment of its pathway. Arrows are two-way because the pipeline did not curate directions.

1. Phosphonoacetate phosphonohydrolase (MNXR6705_i), EC 3.11.1.2
   H2O + hydrogen phosphonatoacetate(2-) ⇌ H(+) + acetate + phosphate  (intracellular)
   Genes: CDBH8_1106
   KEGG R00318

2. acetyl-CoA:demethylphosphinothricin N-acetyltransferase (MNXR18463_i), EC 2.3.1.-
   H(+) + CoA + N-acetyl demethylphosphinothricin ⇌ acetyl-CoA(4-) + demethyl-phosphinothricin  (intracellular)
   Genes: CDBH8_0885
   KEGG R08871

Genes: CDBH8_1106, CDBH8_0885